Cardiolipin Biosynthesis CL(8:0/21:0/23:0/i-24:0) (SMP0252864)

Organism: Homo sapiens
Category: Metabolite Pathway / Metabolic

Summary:
Cardiolipin (CL) is an important component of the inner mitochondrial membrane where it constitutes about 20% of the total lipid composition. It is essential for the optimal function of numerous enzymes that are involved in mitochondrial energy metabolism (Wikipedia). Cardiolipin biosynthesis occurs mainly in the mitochondria, but there also exists an alternative synthesis route for CDP-diacylglycerol that takes place in the endoplasmic reticulum. This second route may supplement this pathway. All membrane-localized enzymes are coloured dark green in the image. First, dihydroxyacetone phosphate (or glycerone phosphate) from glycolysis is used by the cytosolic enzyme glycerol-3-phosphate dehydrogenase [NAD(+)] to synthesize sn-glycerol 3-phosphate. Second, the mitochondrial outer membrane enzyme glycerol-3-phosphate acyltransferase esterifies an acyl-group to the sn-1 position of sn-glycerol 3-phosphate to form 1-acyl-sn-glycerol 3-phosphate (lysophosphatidic acid or LPA). Third, the enzyme 1-acyl-sn-glycerol-3-phosphate acyltransferase converts LPA into phosphatidic acid (PA or 1,2-diacyl-sn-glycerol 3-phosphate) by esterifying an acyl-group to the sn-2 position of the glycerol backbone. PA is then transferred to the inner mitochondrial membrane to continue cardiolipin synthesis. Fourth, magnesium-dependent phosphatidate cytidylyltransferase catalyzes the conversion of PA into CDP-diacylglycerol. Fifth, CDP-diacylglycerol--glycerol-3-phosphate 3-phosphatidyltransferase synthesizes phosphatidylglycerophosphate (PGP). Sixth, phosphatidylglycerophosphatase and protein-tyrosine phosphatase dephosphorylates PGP to form phosphatidylglycerol (PG). Last, cardiolipin synthase catalyzes the synthesis of cardiolipin by transferring a phosphatidyl group from a second CDP-diacylglycerol to PG. It requires a divalent metal cation cofactor.

References:
PMID 16678169, PMID 21173190, PMID 22409430, PMID 16460752, PMID 24549054, PMID 7772607, PMID 14702039, PMID 17974005